# Cardiolipin Biosynthesis CL(12:0/15:1(11Z)/15:1(11Z)/26:1(11Z)) (PW006945)

Organism: Saccharomyces cerevisiae S288C
Source: YMDB

## Reactions of these enzymes among the pathway's metabolites
1. PA(12:0/15:1(11Z)) + Hydrogen Ion + Cytidine triphosphate => Pyrophosphate + CDP-DG(12:0/15:1(11Z)); enzyme: Phosphatidate cytidylyltransferase (CDS1), Phosphatidate cytidylyltransferase, mitochondrial (TAM41)
2. CDP-DG(12:0/15:1(11Z)) + Glycerol 3-phosphate => PGP(16:0/16:0) + Hydrogen Ion + Cytidine monophosphate; enzyme: CDP-diacylglycerol--glycerol-3-phosphate 3-phosphatidyltransferase (PGS1)
3. PGP(16:0/16:0) + water => phosphate + PG(16:0/16:0); enzyme: Phosphatidylglycerophosphatase GEP4, mitochondrial (GEP4)
4. PG(16:0/16:0) + CDP-DG(15:1(11Z)/26:1(11Z)) => Cytidine monophosphate + Hydrogen Ion + CL(12:0/15:1(11Z)/15:1(11Z)/26:1(11Z)); enzyme: Cardiolipin synthase (CRD1)
5. CL(12:0/15:1(11Z)/15:1(11Z)/26:1(11Z)) => 1-MLCL(0:0/16:0/16:0/16:0); enzyme: Cld1p (N1P9W4)
6. 2-MLCL(16:0/16:0/16:0/0:0) => CL(12:0/15:1(11Z)/15:1(11Z)/26:1(11Z)); enzyme: Taz1p (N1NWI7)

## Proteins
Probable 1-acyl-sn-glycerol-3-phosphate acyltransferase (SLC1, YDL052C, P33333); Glycerol-3-phosphate O-acyltransferase 1 (GPT1, YBL011W, P32784); Glycerol-3-phosphate O-acyltransferase 2 (GPT2, YKR067W, P36148); Lysophospholipid acyltransferase (ALE1, YOR175C, Q08548); CDP-diacylglycerol--glycerol-3-phosphate 3-phosphatidyltransferase (PGS1, YCL004W, P25578); Phosphatidate cytidylyltransferase (CDS1, YBR029C, P38221); Cardiolipin synthase (CRD1, YDL142C, Q07560); Lipase 5 (TGL5, YOR081C, Q12043); Lipase 4 (TGL4, YKR089C, P36165); Phosphatidylglycerophosphatase GEP4, mitochondrial (GEP4, YHR100C, P38812); Taz1p (N1NWI7); Cld1p (N1P9W4); Mitochondrial distribution and morphology protein 35 (MDM35, YKL053C-A, O60200); Mitochondrial distribution and morphology protein 10 (MDM10, YAL010C, P18409); Maintenance of mitochondrial morphology protein 1 (MMM1, YLL006W, P41800); Mitochondrial distribution and morphology protein 34 (MDM34, YGL219C, P53083); Phosphatidate cytidylyltransferase, mitochondrial (TAM41, YGR046W, P53230); Protein UPS1, mitochondrial (UPS1, YLR193C, Q05776); Lysophosphatidic acid:oleoyl-CoA acyltransferase 1 (LOA1, YPR139C, Q06508); Mitochondrial distribution and morphology protein 12 (MDM12, YOL009C, Q92328)

## Metabolites
Coenzyme A; Glycerol 3-phosphate; Pyrophosphate; LPA(16:0/0:0); Cytidine triphosphate; Palmityl-CoA; Dihydroxyacetone phosphate; Cytidine monophosphate; NADPH; NADP; hexadec-2-enoyl-CoA; palmitoyl-CoA; hydron; water; phosphate; PA(16:0/16:1(9Z)); CL(12:0/15:1(11Z)/15:1(11Z)/26:1(11Z)); 1-MLCL(0:0/16:0/16:0/16:0); 2-MLCL(16:0/16:0/16:0/0:0); CDP-DG(12:0/15:1(11Z)); CDP-DG(15:1(11Z)/26:1(11Z)); PA(12:0/15:1(11Z)); PGP(16:0/16:0); PG(16:0/16:0); Glycerone phosphate